Pathway: Fatty acid metabolism - Acetobacterium woodii
KEGG pathway awo01212
Organism: Acetobacterium woodii (Prokaryotes > Bacteria > Clostridia > Acetobacterium)
The steps and any description are KEGG's general ones. This genome's genes are matched to them by orthology.
Class: Pathway map

Fatty acid biosynthesis, elongation (module M00083, complete in this genome):
1. Acetyl-[acyl-carrier protein] + Malonyl-[acyl-carrier protein] => Acetoacetyl-[acp]. Acetyl-[acyl-carrier protein] + Malonyl-[acyl-carrier protein] <=> Acetoacetyl-[acp] + CO2 + Acyl-carrier protein (R04355, EC 2.3.1.179). Catalysed by 3-oxoacyl-[acyl-carrier-protein] synthase II: fabF (Awo_c19160).
2. Acetoacetyl-[acp] => (3R)-3-Hydroxybutanoyl-[acyl-carrier protein]. (3R)-3-Hydroxybutanoyl-[acyl-carrier protein] + NADP+ <=> Acetoacetyl-[acp] + NADPH + H+ (R04533, EC 1.1.1.100). Catalysed by 3-oxoacyl-[acyl-carrier protein] reductase: fabG4 (Awo_c17740), fabG6 (Awo_c19170), fabG7 (Awo_c23000), fabG8 (Awo_c23350).
3. (3R)-3-Hydroxybutanoyl-[acyl-carrier protein] => But-2-enoyl-[acyl-carrier protein]. (3R)-3-Hydroxybutanoyl-[acyl-carrier protein] <=> But-2-enoyl-[acyl-carrier protein] + H2O (R04428, EC 4.2.1.59). Catalysed by 3-hydroxyacyl-[acyl-carrier-protein] dehydratase: fabZ (Awo_c19140).
4. But-2-enoyl-[acyl-carrier protein] => Butyryl-[acp]. Butyryl-[acp] + NAD+ <=> But-2-enoyl-[acyl-carrier protein] + NADH + H+ (R04429, EC 1.3.1.9). Catalysed by enoyl-[acyl-carrier protein] reductase II: fabI (Awo_c19190).
5. Butyryl-[acp] + Malonyl-[acyl-carrier protein] => 3-Oxohexanoyl-[acp]. Butyryl-[acp] + Malonyl-[acyl-carrier protein] <=> 3-Oxohexanoyl-[acp] + CO2 + Acyl-carrier protein (R04952, EC 2.3.1.179). Catalysed by 3-oxoacyl-[acyl-carrier-protein] synthase II: fabF.
6. 3-Oxohexanoyl-[acp] => (3R)-3-Hydroxyhexanoyl-[acyl-carrier protein]. (3R)-3-Hydroxyhexanoyl-[acyl-carrier protein] + NADP+ <=> 3-Oxohexanoyl-[acp] + NADPH + H+ (R04953, EC 1.1.1.100). Catalysed by 3-oxoacyl-[acyl-carrier protein] reductase: fabG4, fabG6, fabG7, fabG8.
7. (3R)-3-Hydroxyhexanoyl-[acyl-carrier protein] => trans-Hex-2-enoyl-[acp]. (3R)-3-Hydroxyhexanoyl-[acyl-carrier protein] <=> trans-Hex-2-enoyl-[acp] + H2O (R04954, EC 4.2.1.59). Catalysed by 3-hydroxyacyl-[acyl-carrier-protein] dehydratase: fabZ.
8. trans-Hex-2-enoyl-[acp] => Hexanoyl-[acp]. Hexanoyl-[acp] + NAD+ <=> trans-Hex-2-enoyl-[acp] + NADH + H+ (R04955, EC 1.3.1.9). Catalysed by enoyl-[acyl-carrier protein] reductase II: fabI.
9. Hexanoyl-[acp] + Malonyl-[acyl-carrier protein] => 3-Oxooctanoyl-[acp]. Hexanoyl-[acp] + Malonyl-[acyl-carrier protein] <=> 3-Oxooctanoyl-[acp] + CO2 + Acyl-carrier protein (R04957, EC 2.3.1.179). Catalysed by 3-oxoacyl-[acyl-carrier-protein] synthase II: fabF.
10. 3-Oxooctanoyl-[acp] => (3R)-3-Hydroxyoctanoyl-[acyl-carrier protein]. (3R)-3-Hydroxyoctanoyl-[acyl-carrier protein] + NADP+ <=> 3-Oxooctanoyl-[acp] + NADPH + H+ (R04536, EC 1.1.1.100). Catalysed by 3-oxoacyl-[acyl-carrier protein] reductase: fabG4, fabG6, fabG7, fabG8.
11. (3R)-3-Hydroxyoctanoyl-[acyl-carrier protein] => trans-Oct-2-enoyl-[acp]. (3R)-3-Hydroxyoctanoyl-[acyl-carrier protein] <=> trans-Oct-2-enoyl-[acp] + H2O (R04537, EC 4.2.1.59). Catalysed by 3-hydroxyacyl-[acyl-carrier-protein] dehydratase: fabZ.
12. trans-Oct-2-enoyl-[acp] => Octanoyl-[acp]. Octanoyl-[acp] + NAD+ <=> trans-Oct-2-enoyl-[acp] + NADH + H+ (R04958, EC 1.3.1.9). Catalysed by enoyl-[acyl-carrier protein] reductase II: fabI.
13. Octanoyl-[acp] + Malonyl-[acyl-carrier protein] => 3-Oxodecanoyl-[acp]. Octanoyl-[acp] + Malonyl-[acyl-carrier protein] <=> 3-Oxodecanoyl-[acp] + CO2 + Acyl-carrier protein (R04960, EC 2.3.1.179). Catalysed by 3-oxoacyl-[acyl-carrier-protein] synthase II: fabF.
14. 3-Oxodecanoyl-[acp] => (3R)-3-Hydroxydecanoyl-[acyl-carrier protein]. (3R)-3-Hydroxydecanoyl-[acyl-carrier protein] + NADP+ <=> 3-Oxodecanoyl-[acp] + NADPH (R04534, EC 1.1.1.100). Catalysed by 3-oxoacyl-[acyl-carrier protein] reductase: fabG4, fabG6, fabG7, fabG8.
15. (3R)-3-Hydroxydecanoyl-[acyl-carrier protein] => trans-Dec-2-enoyl-[acp]. (3R)-3-Hydroxydecanoyl-[acyl-carrier protein] <=> trans-Dec-2-enoyl-[acp] + H2O (R04535, EC 4.2.1.59). Catalysed by 3-hydroxyacyl-[acyl-carrier-protein] dehydratase: fabZ.
16. trans-Dec-2-enoyl-[acp] => Decanoyl-[acp]. Decanoyl-[acp] + NAD+ <=> trans-Dec-2-enoyl-[acp] + NADH + H+ (R04961, EC 1.3.1.9). Catalysed by enoyl-[acyl-carrier protein] reductase II: fabI.
17. Decanoyl-[acp] + Malonyl-[acyl-carrier protein] => 3-Oxododecanoyl-[acp]. Decanoyl-[acp] + Malonyl-[acyl-carrier protein] <=> 3-Oxododecanoyl-[acp] + CO2 + Acyl-carrier protein (R04963, EC 2.3.1.179). Catalysed by 3-oxoacyl-[acyl-carrier-protein] synthase II: fabF.
18. 3-Oxododecanoyl-[acp] => (3R)-3-Hydroxydodecanoyl-[acyl-carrier protein]. (3R)-3-Hydroxydodecanoyl-[acyl-carrier protein] + NADP+ <=> 3-Oxododecanoyl-[acp] + NADPH + H+ (R04964, EC 1.1.1.100). Catalysed by 3-oxoacyl-[acyl-carrier protein] reductase: fabG4, fabG6, fabG7, fabG8.
19. (3R)-3-Hydroxydodecanoyl-[acyl-carrier protein] => trans-Dodec-2-enoyl-[acp]. (3R)-3-Hydroxydodecanoyl-[acyl-carrier protein] <=> trans-Dodec-2-enoyl-[acp] + H2O (R04965, EC 4.2.1.59). Catalysed by 3-hydroxyacyl-[acyl-carrier-protein] dehydratase: fabZ.
20. trans-Dodec-2-enoyl-[acp] => Dodecanoyl-[acyl-carrier protein]. Dodecanoyl-[acyl-carrier protein] + NAD+ <=> trans-Dodec-2-enoyl-[acp] + NADH + H+ (R04724, EC 1.3.1.9). Catalysed by enoyl-[acyl-carrier protein] reductase II: fabI.
21. Dodecanoyl-[acyl-carrier protein] + Malonyl-[acyl-carrier protein] => 3-Oxotetradecanoyl-[acp]. Dodecanoyl-[acyl-carrier protein] + Malonyl-[acyl-carrier protein] <=> 3-Oxotetradecanoyl-[acp] + CO2 + Acyl-carrier protein (R04726, EC 2.3.1.179). Catalysed by 3-oxoacyl-[acyl-carrier-protein] synthase II: fabF.
22. 3-Oxotetradecanoyl-[acp] => (3R)-3-Hydroxytetradecanoyl-[acyl-carrier protein]. (3R)-3-Hydroxytetradecanoyl-[acyl-carrier protein] + NADP+ <=> 3-Oxotetradecanoyl-[acp] + NADPH + H+ (R04566, EC 1.1.1.100). Catalysed by 3-oxoacyl-[acyl-carrier protein] reductase: fabG4, fabG6, fabG7, fabG8.
23. (3R)-3-Hydroxytetradecanoyl-[acyl-carrier protein] => trans-Tetradec-2-enoyl-[acp]. (3R)-3-Hydroxytetradecanoyl-[acyl-carrier protein] <=> trans-Tetradec-2-enoyl-[acp] + H2O (R04568, EC 4.2.1.59). Catalysed by 3-hydroxyacyl-[acyl-carrier-protein] dehydratase: fabZ.
24. trans-Tetradec-2-enoyl-[acp] => Tetradecanoyl-[acp]. Tetradecanoyl-[acp] + NAD+ <=> trans-Tetradec-2-enoyl-[acp] + NADH + H+ (R04966, EC 1.3.1.9). Catalysed by enoyl-[acyl-carrier protein] reductase II: fabI.
25. Tetradecanoyl-[acp] + Malonyl-[acyl-carrier protein] => 3-Oxohexadecanoyl-[acp]. Tetradecanoyl-[acp] + Malonyl-[acyl-carrier protein] <=> 3-Oxohexadecanoyl-[acp] + CO2 + Acyl-carrier protein (R04968, EC 2.3.1.179). Catalysed by 3-oxoacyl-[acyl-carrier-protein] synthase II: fabF.
26. 3-Oxohexadecanoyl-[acp] => (3R)-3-Hydroxypalmitoyl-[acyl-carrier protein]. (3R)-3-Hydroxypalmitoyl-[acyl-carrier protein] + NADP+ <=> 3-Oxohexadecanoyl-[acp] + NADPH + H+ (R04543, EC 1.1.1.100). Catalysed by 3-oxoacyl-[acyl-carrier protein] reductase: fabG4, fabG6, fabG7, fabG8.
27. (3R)-3-Hydroxypalmitoyl-[acyl-carrier protein] => trans-Hexadec-2-enoyl-[acp]. (3R)-3-Hydroxypalmitoyl-[acyl-carrier protein] <=> trans-Hexadec-2-enoyl-[acp] + H2O (R04544, EC 4.2.1.59). Catalysed by 3-hydroxyacyl-[acyl-carrier-protein] dehydratase: fabZ.
28. trans-Hexadec-2-enoyl-[acp] => Hexadecanoyl-[acp]. Hexadecanoyl-[acp] + NAD+ <=> trans-Hexadec-2-enoyl-[acp] + NADH + H+ (R04969, EC 1.3.1.9). Catalysed by enoyl-[acyl-carrier protein] reductase II: fabI.

Fatty acid biosynthesis, initiation (module M00082, complete in this genome):
1. Acetyl-CoA => Malonyl-CoA. ATP + Acetyl-CoA + HCO3- <=> ADP + Orthophosphate + Malonyl-CoA (R00742, EC 6.4.1.2). Catalysed by acetyl-CoA carboxylase, biotin carboxylase subunit: accC (Awo_c19130); acetyl-CoA carboxylase carboxyl transferase subunit alpha: accA (Awo_c19110); acetyl-CoA carboxylase carboxyl transferase subunit beta: accD (Awo_c19120); acetyl-CoA carboxylase biotin carboxyl carrier protein: accB (Awo_c19150).
2. Malonyl-CoA => Malonyl-[acyl-carrier protein]. Malonyl-CoA + Acyl-carrier protein <=> CoA + Malonyl-[acyl-carrier protein] (R01626, EC 2.3.1.39). Catalysed by [acyl-carrier-protein] S-malonyltransferase: fabD (Awo_c19180).
3. From the substrate of step 1: Acetyl-CoA => Acetyl-[acyl-carrier protein]. Reaction R01624. No gene is listed for this step.
4. Acetyl-[acyl-carrier protein] + Malonyl-[acyl-carrier protein] => Acetoacetyl-[acp]. Reaction R04355 (fabF), as in step 1 of module M00083.
* Alternative to steps 3-4: Acetyl-CoA + Malonyl-[acyl-carrier protein] => Acetoacetyl-[acp]. Acetyl-CoA + Malonyl-[acyl-carrier protein] <=> Acetoacetyl-[acp] + CoA + CO2 (R10707, EC 2.3.1.180). Catalysed by 3-oxoacyl-[acyl-carrier-protein] synthase III: fabH (Awo_c19210).

Further reactions:
* Hexadecanoyl-[acp] => 3-Oxostearoyl-[acp]. Hexadecanoyl-[acp] + Malonyl-[acyl-carrier protein] <=> 3-Oxostearoyl-[acp] + Acyl-carrier protein + CO2 (R07762, EC 2.3.1.179). Catalysed by 3-oxoacyl-[acyl-carrier-protein] synthase II: fabF.
* 3-Oxostearoyl-[acp] => (3R)-3-Hydroxyoctadecanoyl-[acyl-carrier protein]. 3-Oxostearoyl-[acp] + NADPH + H+ <=> (3R)-3-Hydroxyoctadecanoyl-[acyl-carrier protein] + NADP+ (R07763, EC 1.1.1.100). Catalysed by 3-oxoacyl-[acyl-carrier protein] reductase: fabG4, fabG6, fabG7, fabG8.
* (3R)-3-Hydroxyoctadecanoyl-[acyl-carrier protein] => (2E)-Octadecenoyl-[acp]. (3R)-3-Hydroxyoctadecanoyl-[acyl-carrier protein] <=> (2E)-Octadecenoyl-[acp] + H2O (R07764, EC 2.3.1.-, 4.2.1.-). Catalysed by 3-hydroxyacyl-[acyl-carrier-protein] dehydratase: fabZ.
* (2E)-Octadecenoyl-[acp] => Octadecanoyl-[acyl-carrier protein]. (2E)-Octadecenoyl-[acp] + NADH + H+ <=> Octadecanoyl-[acyl-carrier protein] + NAD+ (R07765, EC 1.3.1.9). Catalysed by enoyl-[acyl-carrier protein] reductase II: fabI.

Modules complete in this genome:
* Fatty acid biosynthesis, initiation (M00082)
* Fatty acid biosynthesis, elongation (M00083)
